Path2Models BMID000000141401: Tryptophan metabolism
Organism: Salmonella paratyphi A (strain ATCC 9150 / SARB42)
8 reactions and 9 genes.
The model assigns no subsystems; reactions are grouped by the KEGG pathway of their KEGG reaction, so a group may be only a fragment of its pathway. Arrows are two-way because the pipeline did not curate directions.

reaction | equation | compartment | EC | gene rule | PMID
MNXR1863_i: (S)-3-Hydroxybutanoyl-CoA hydro-lyase | H2O + crotonoyl-CoA(4-) ⇌ (S)-3-hydroxybutanoyl-CoA(4-) | intracellular | 4.2.1.-, 4.2.1.116, 4.2.1.17, 4.2.1.55 | SPA0476 or SPA3823 | -
MNXR2899_i: (S)-3-Hydroxybutanoyl-CoA:NAD+ oxidoreductase | H(+) + NADH(2-) + acetoacetyl-CoA(4-) ⇌ (S)-3-hydroxybutanoyl-CoA(4-) + NAD(+) | intracellular | 1.1.1.157, 1.1.1.211, 1.1.1.35 | SPA0476 or SPA3823 | -
MNXR103_i: 2-oxoadipate dehydrogenase complex | CoA + 2-oxoadipate(2-) + NAD(+) ⇌ NADH(2-) + CO(2) + glutaryl-CoA(5-) | intracellular | 1.2.1.52, 1.2.4.2, 1.8.1.4, 2.3.1.61 | SPA2007 | -
MNXR3106_i: 3-(indol-3-yl)pyruvate carboxy-lyase [(2-indol-3-yl)acetaldehyde-forming] | H(+) + 3-(indol-3-yl)pyruvate ⇌ CO(2) + indole-3-acetaldehyde | intracellular | 4.1.1.43, 4.1.1.74 | SPA0455 | -
MNXR341_i: Acetyl-CoA:acetyl-CoA C-acetyltransferase | CoA + acetoacetyl-CoA(4-) ⇌ 2 acetyl-CoA(4-) | intracellular | 2.3.1.16, 2.3.1.9 | SPA2886 | -
MNXR46091_i: R02670 | 2 H(+) + 2 hydrogen peroxide + 2 superoxide + Cinnavalininate ⇌ 2 3-hydroxyanthranilate + 4 dioxygen | intracellular | 1.11.1.21, 1.11.1.6 | SPA1526 or SPA3952 | -
MNXR4558_i: R04293 | H2O + quinolinate(2-) ⇌ cis,cis-2-amino-3-(3-oxoprop-1-enyl)but-2-enedioate | intracellular | - | - | -
MNXR32513_i: L-Tryptophan:2-oxoglutarate aminotransferase | 2-oxoglutarate + L-tryptophan zwitterion ⇌ 3-(indol-3-yl)pyruvate + L-glutamate | intracellular | 2.6.1.27 | MetaCyc_GH9O_2512_MONOMER or MetaCyc_GH9O_5222_MONOMER | -